A KEGG organism pathway
Organism: Enterobacter hormaechei subsp. steigerwaltii (Prokaryotes > Bacteria > Enterobacteria > Enterobacter)
Genes are placed on KEGG's reference pathway by orthology. The organism may not use every step.

## Reaction sequence 1 (genes listed for only part of it)
(1) GTP => Formamidopyrimidine nucleoside triphosphate. GTP + H2O <=> Formamidopyrimidine nucleoside triphosphate (R00428, EC 3.5.4.16). Catalysed by GTP cyclohydrolase IA: folE (LI62_16425).
(2) Formamidopyrimidine nucleoside triphosphate => 2,5-Diaminopyrimidine nucleoside triphosphate. Formamidopyrimidine nucleoside triphosphate + H2O <=> 2,5-Diaminopyrimidine nucleoside triphosphate + Formate (R05046, EC 3.5.4.16). Catalysed by GTP cyclohydrolase IA: folE.
(3) 2,5-Diaminopyrimidine nucleoside triphosphate <=> 2,5-Diamino-6-(5'-triphosphoryl-3',4'-trihydroxy-2'-oxopentyl)-amino-4-oxopyrimidine (R05048, EC 3.5.4.16). Catalysed by GTP cyclohydrolase IA: folE.
(4) 2,5-Diamino-6-(5'-triphosphoryl-3',4'-trihydroxy-2'-oxopentyl)-amino-4-oxopyrimidine => 7,8-Dihydroneopterin 3'-triphosphate. 7,8-Dihydroneopterin 3'-triphosphate + H2O <=> 2,5-Diamino-6-(5'-triphosphoryl-3',4'-trihydroxy-2'-oxopentyl)-amino-4-oxopyrimidine (R04639, EC 3.5.4.16). Catalysed by GTP cyclohydrolase IA: folE.
(5) 7,8-Dihydroneopterin 3'-triphosphate => Dihydroneopterin phosphate. 7,8-Dihydroneopterin 3'-triphosphate + H2O <=> Dihydroneopterin phosphate + Diphosphate (R04638, EC 3.6.1.67). Catalysed by dihydroneopterin triphosphate diphosphatase: nudB (LI62_15010).
(6) Dihydroneopterin phosphate => 7,8-Dihydroneopterin. Reaction R04621. No gene is listed for this step.
(7) 7,8-Dihydroneopterin => 6-(Hydroxymethyl)-7,8-dihydropterin. 7,8-Dihydroneopterin <=> Glycolaldehyde + 6-(Hydroxymethyl)-7,8-dihydropterin (R03504, EC 4.1.2.25). Catalysed by 7,8-dihydroneopterin aldolase/epimerase/oxygenase: folB (LI62_21340).
(8) 6-(Hydroxymethyl)-7,8-dihydropterin => 6-Hydroxymethyl-7,8-dihydropterin diphosphate. ATP + 6-(Hydroxymethyl)-7,8-dihydropterin <=> AMP + 6-Hydroxymethyl-7,8-dihydropterin diphosphate (R03503, EC 2.7.6.3). Catalysed by 2-amino-4-hydroxy-6-hydroxymethyldihydropteridine diphosphokinase: LI62_04440.
(9) From the product of step 7: 6-(Hydroxymethyl)-7,8-dihydropterin => Dihydropteroate. 6-(Hydroxymethyl)-7,8-dihydropterin + 4-Aminobenzoate <=> Dihydropteroate + H2O (R03066, EC 2.5.1.15). Catalysed by dihydropteroate synthase: folP (LI62_21920); dihydropteroate synthase type 2: LI62_012670; dihydropteroate synthase type 1: LI62_012700, LI62_012780, LI62_012805.
(10) From the product of step 8: 6-Hydroxymethyl-7,8-dihydropterin diphosphate => Dihydropteroate. 6-Hydroxymethyl-7,8-dihydropterin diphosphate + 4-Aminobenzoate <=> Diphosphate + Dihydropteroate (R03067, EC 2.5.1.15). Catalysed by dihydropteroate synthase: folP; dihydropteroate synthase type 2: LI62_012670; dihydropteroate synthase type 1: LI62_012700, LI62_012780, LI62_012805.
(11) Dihydropteroate => Dihydrofolate. ATP + Dihydropteroate + L-Glutamate <=> ADP + Orthophosphate + Dihydrofolate (R02237, EC 6.3.2.12, 6.3.2.17). Catalysed by dihydrofolate synthase / folylpolyglutamate synthase: LI62_17015.
(12) Dihydrofolate <=> Tetrahydrofolate. Tetrahydrofolate + NAD+ <=> Dihydrofolate + NADH + H+ (R00936, EC 1.5.1.3). Catalysed by dihydrofolate reductase: folA (LI62_03975); dihydromonapterin reductase / dihydrofolate reductase: LI62_10560; dihydrofolate reductase (trimethoprim resistance protein): LI62_012820. Alternatively: Tetrahydrofolate + NADP+ <=> Dihydrofolate + NADPH + H+ (R00939, EC 1.5.1.3). Catalysed by dihydrofolate reductase: folA; dihydromonapterin reductase / dihydrofolate reductase: LI62_10560; dihydrofolate reductase (trimethoprim resistance protein): LI62_012820.

## Reaction sequence 2
(1) GTP => Formamidopyrimidine nucleoside triphosphate. Reaction R00428 (folE), as in step 1 of reaction sequence 1.
(2) Formamidopyrimidine nucleoside triphosphate => 2,5-Diaminopyrimidine nucleoside triphosphate. Reaction R05046 (folE), as in step 2 of reaction sequence 1.
(3) 2,5-Diaminopyrimidine nucleoside triphosphate => 2,5-Diamino-6-(5'-triphosphoryl-3',4'-trihydroxy-2'-oxopentyl)-amino-4-oxopyrimidine. Reaction R05048 (folE), as in step 3 of reaction sequence 1.
(4) 2,5-Diamino-6-(5'-triphosphoryl-3',4'-trihydroxy-2'-oxopentyl)-amino-4-oxopyrimidine => 7,8-Dihydroneopterin 3'-triphosphate. Reaction R04639 (folE), as in step 4 of reaction sequence 1.
(5) 7,8-Dihydroneopterin 3'-triphosphate => 6-Carboxy-5,6,7,8-tetrahydropterin. 7,8-Dihydroneopterin 3'-triphosphate + H2O <=> 6-Carboxy-5,6,7,8-tetrahydropterin + Acetaldehyde + Triphosphate (R09959, EC 4.1.2.50). Catalysed by 6-pyruvoyltetrahydropterin/6-carboxytetrahydropterin synthase: LI62_19355.
(6) 6-Carboxy-5,6,7,8-tetrahydropterin => 7-Carboxy-7-carbaguanine. 6-Carboxy-5,6,7,8-tetrahydropterin <=> 7-Carboxy-7-carbaguanine + Ammonia (R10002, EC 4.3.99.3). Catalysed by 7-carboxy-7-deazaguanine synthase: LI62_19375.
(7) 7-Carboxy-7-carbaguanine => 7-Cyano-7-carbaguanine. 2 ATP + Ammonia + 7-Carboxy-7-carbaguanine <=> 2 AMP + 2 Diphosphate + 7-Cyano-7-carbaguanine (R09978, EC 6.3.4.20). Catalysed by 7-cyano-7-deazaguanine synthase: LI62_05470.
(8) 7-Cyano-7-carbaguanine => 7-Aminomethyl-7-carbaguanine. 7-Aminomethyl-7-carbaguanine + 2 NADP+ <=> 7-Cyano-7-carbaguanine + 2 NADPH + 2 H+ (R07605, EC 1.7.1.13). Catalysed by 7-cyano-7-deazaguanine reductase: queF (LI62_19470).

## Reaction sequence 3
(1) GTP => (8S)-3',8-Cyclo-7,8-dihydroguanosine 5'-triphosphate. GTP + S-Adenosyl-L-methionine + Reduced acceptor <=> (8S)-3',8-Cyclo-7,8-dihydroguanosine 5'-triphosphate + 5'-Deoxyadenosine + L-Methionine + Acceptor (R09394, EC 4.1.99.22). Catalysed by GTP 3',8-cyclase: moaA (LI62_07435).
(2) (8S)-3',8-Cyclo-7,8-dihydroguanosine 5'-triphosphate => Precursor Z. (8S)-3',8-Cyclo-7,8-dihydroguanosine 5'-triphosphate + H2O <=> Precursor Z + Diphosphate (R11372, EC 4.6.1.17). Catalysed by cyclic pyranopterin monophosphate synthase: moaC (LI62_07445).
(3) Precursor Z => Molybdopterin. Precursor Z + 2 Thiocarboxy-[sulfur-carrier protein] <=> Molybdopterin + 2 Sulfur-carrier protein (R09395, EC 2.8.1.12). Catalysed by molybdopterin synthase catalytic subunit: moaE (LI62_07455).
(4) Molybdopterin => Adenylated molybdopterin. ATP + Molybdopterin <=> Diphosphate + Adenylated molybdopterin (R09726, EC 2.7.7.75). Catalysed by molybdopterin adenylyltransferase: LI62_07440; molybdopterin adenylyltransferase: mogA (LI62_03830).
(5) Adenylated molybdopterin => Molybdoenzyme molybdenum cofactor. Adenylated molybdopterin + Molybdate <=> Molybdoenzyme molybdenum cofactor + AMP + H2O (R09735, EC 2.10.1.1). Catalysed by molybdopterin molybdotransferase: LI62_07760.

## Further reactions
GTP => 2,5-Diamino-6-(5-phospho-D-ribosylamino)pyrimidin-4(3H)-one. GTP + 4 H2O <=> Formate + 2,5-Diamino-6-(5-phospho-D-ribosylamino)pyrimidin-4(3H)-one + 2 Orthophosphate (R00425, EC 3.5.4.25). Catalysed by GTP cyclohydrolase II: ribA (LI62_14010).
7,8-Dihydroneopterin 3'-triphosphate => 6-Pyruvoyltetrahydropterin. 7,8-Dihydroneopterin 3'-triphosphate <=> 6-Pyruvoyltetrahydropterin + Triphosphate (R04286, EC 4.2.3.12). Catalysed by 6-pyruvoyltetrahydropterin/6-carboxytetrahydropterin synthase: LI62_19355.
7,8-Dihydroneopterin 3'-triphosphate <=> 7,8-Dihydromonapterin 3'-triphosphate (R11082, EC 5.1.99.7). Catalysed by D-erythro-7,8-dihydroneopterin triphosphate epimerase: folX (LI62_16955).
7,8-Dihydroneopterin => 7,8-Dihydroxanthopterin. 7,8-Dihydroneopterin + Oxygen <=> 7,8-Dihydroxanthopterin + Formate + Glycolaldehyde (R11037, EC 1.13.11.81). Catalysed by 7,8-dihydroneopterin aldolase/epimerase/oxygenase: folB.
7,8-Dihydroneopterin <=> 7,8-Dihydromonapterin (R11073, EC 5.1.99.8). Catalysed by 7,8-dihydroneopterin aldolase/epimerase/oxygenase: folB.
7,8-Dihydromonapterin => 5,6,7,8-Tetrahydromonapterin. 5,6,7,8-Tetrahydromonapterin + NADP+ <=> 7,8-Dihydromonapterin + NADPH + H+ (R11019, EC 1.5.1.50). Catalysed by dihydromonapterin reductase / dihydrofolate reductase: LI62_10560.
Dihydrofolate <=> Folate. Dihydrofolate + NAD+ <=> Folate + NADH + H+ (R02235, EC 1.5.1.3). Catalysed by dihydrofolate reductase: folA; dihydrofolate reductase (trimethoprim resistance protein): LI62_012820.
Folate => Tetrahydrofolate. Tetrahydrofolate + 2 NAD+ <=> Folate + 2 NADH + 2 H+ (R00937, EC 1.5.1.3). Catalysed by dihydrofolate reductase: folA; dihydrofolate reductase (trimethoprim resistance protein): LI62_012820.
Tetrahydrofolate <=> THF-L-glutamate. ATP + Tetrahydrofolate + L-Glutamate <=> ADP + Orthophosphate + THF-L-glutamate (R00942, EC 6.3.2.17). Catalysed by dihydrofolate synthase / folylpolyglutamate synthase: LI62_17015.
Folate => Tetrahydrofolate. Tetrahydrofolate + 2 NADP+ <=> Folate + 2 NADPH + 2 H+ (R00940, EC 1.5.1.3). Catalysed by dihydrofolate reductase: folA; dihydrofolate reductase (trimethoprim resistance protein): LI62_012820.
Dihydrofolate <=> Folate. Dihydrofolate + NADP+ <=> Folate + NADPH + H+ (R02236, EC 1.5.1.3). Catalysed by dihydrofolate reductase: folA; dihydrofolate reductase (trimethoprim resistance protein): LI62_012820.
7,8-Dihydrobiopterin => Tetrahydrobiopterin. Tetrahydrobiopterin + NADP+ <=> 7,8-Dihydrobiopterin + NADPH + H+ (R11765, EC 1.5.1.3). Catalysed by dihydrofolate reductase: folA.
Molybdoenzyme molybdenum cofactor => Guanylyl molybdenum cofactor. Molybdoenzyme molybdenum cofactor + GTP <=> Guanylyl molybdenum cofactor + Diphosphate (R11581, EC 2.7.7.77). Catalysed by molybdenum cofactor guanylyltransferase: mobA (LI62_24695).
Chorismate => 4-Amino-4-deoxychorismate. Chorismate + L-Glutamine <=> 4-Amino-4-deoxychorismate + L-Glutamate (R01716, EC 2.6.1.85). Catalysed by para-aminobenzoate synthetase component II: LI62_22825; para-aminobenzoate synthetase component I: pabB (LI62_14745).
4-Amino-4-deoxychorismate => 4-Aminobenzoate. 4-Amino-4-deoxychorismate <=> 4-Aminobenzoate + Pyruvate (R05553, EC 4.1.3.38). Catalysed by 4-amino-4-deoxychorismate lyase: LI62_09070.
THF-polyglutamate <=> THF-polyglutamate. ATP + THF-polyglutamate(n) + L-Glutamate <=> ADP + Orthophosphate + THF-polyglutamate(n+1) (R04241, EC 6.3.2.17). Catalysed by dihydrofolate synthase / folylpolyglutamate synthase: LI62_17015.

Name of this pathway: Folate biosynthesis - Enterobacter hormaechei subsp. steigerwaltii
KEGG pathway ecly00790
Class: Metabolism > Metabolism of cofactors and vitamins

## Modules complete in this genome
Tetrahydrofolate biosynthesis, GTP => THF (M00126)
Molybdenum cofactor biosynthesis, GTP => molybdenum cofactor (M00880)
PreQ1 biosynthesis, GTP => 7-Aminomethyl-7-deazaguanine (M00988)
